GintestinalisAssemblageEP15 (maureencarey/paradigm): Valine, leucine, and isoleucine metabolism
Organism: an organism or community that the file does not name
5 reactions and 3 genes.
The model file names no subsystems; reactions are grouped by the subsystem or pathway that their identifiers have in BiGG, VMH, KEGG or MetaCyc, so a group may be only a fragment of its pathway.

1. Isoleucine transaminase (ILETA), EC 2.6.1.42
   2-Oxoglutarate + L-Isoleucine → (S)-3-Methyl-2-oxopentanoate + L-Glutamate  (cytosol)
   Genes: GLP15_1124-t26_1-p1

2. L-threonine deaminase (THRD_L), EC 4.3.1.19
   L-Threonine → 2-Oxobutanoate + Ammonium  (cytosol)
   Genes: GLP15_2092-t26_1-p1 or GLP15_2312-t26_1-p1

3. 2-Oxo-4-methyl-3-carboxypentanoate decarboxylation (OMCDC), EC 1.1.1.85
   3-Carboxy-4-methyl-2-oxopentanoate + H+ → 4-Methyl-2-oxopentanoate + CO2  (cytosol)
   Genes: GLP15_1124-t26_1-p1 (can also be spontaneous)

4. Valine transaminase (VALTA), EC 2.6.1.6, 2.6.1.42
   2-Oxoglutarate + L-Valine → 3-Methyl-2-oxobutanoate + L-Glutamate  (cytosol)
   Genes: GLP15_1124-t26_1-p1

5. Leucine transaminase (LEUTA), EC 2.6.1.6, 2.6.1.67, 2.6.1.42
   2-Oxoglutarate + L-Leucine → 4-Methyl-2-oxopentanoate + L-Glutamate  (cytosol)
   Genes: GLP15_1124-t26_1-p1

Genes: GLP15_1124-t26_1-p1, GLP15_2092-t26_1-p1, GLP15_2312-t26_1-p1